Lactobacillus spicheri DSM 15429 (Tjmoutinho/Lactobacillus): Streptomycin biosynthesis
Organism: Levilactobacillus spicheri DSM 15429
4 reactions and 5 genes.
The model file names no subsystems; reactions are grouped by the subsystem or pathway that their identifiers have in BiGG, VMH, KEGG or MetaCyc, so a group may be only a fragment of its pathway.

1. dTDPglucose 4,6-hydro-lyase (rxn01997_c), EC 4.2.1.46
   dTDPglucose => H2O + dTDP-4-oxo-6-deoxy-D-glucose  (cytosol)
   Genes: 1423805_._4_._peg_._1433

2. 1D-myo-Inositol 3-phosphate phosphohydrolase (rxn00883_c), EC 3.1.3.25
   H2O + Inositol 3-phosphate => Phosphate + L-Inositol  (cytosol)
   Genes: 1423805_._4_._peg_._2015

3. ATP:streptomycin 6-phosphotransferase (rxn01593_c), EC 2.7.1.72
   ATP + Streptomycin <=> ADP + Streptomycin 6-phosphate  (cytosol)
   Genes: 1423805_._4_._peg_._183 or 1423805_._4_._peg_._2121

4. ATP:D-glucose 6-phosphotransferase (rxn00216_c), EC 2.7.1.1, 2.7.1.2
   ATP + D-Glucose <=> ADP + H+ + D-glucose-6-phosphate  (cytosol)
   Genes: 1423805_._4_._peg_._644

Genes: 1423805_._4_._peg_._1433, 1423805_._4_._peg_._2015, 1423805_._4_._peg_._183, 1423805_._4_._peg_._2121, 1423805_._4_._peg_._644